Path2Models BMID000000140434: Valine, leucine and isoleucine biosynthesis
Organism: Pseudomonas fluorescens (strain SBW25)
24 reactions and 34 genes.
The model assigns no subsystems; reactions are grouped by the KEGG pathway of their KEGG reaction, so a group may be only a fragment of its pathway. Arrows are two-way because the pipeline did not curate directions.

1. R03898 (MNXR15483_i), EC 4.2.1.35
   H2O + citraconate(2-) ⇌ D-erythro-3-methylmalate(2-)  (intracellular)
   Genes: PFLU2049 or PFLU2050 or PFLU4195 or PFLU4196

2. (2R,3S)-3-methylmalate:NAD+ oxidoreductase (MNXR14719_i), EC 1.1.1.85, 1.1.1.n5
   NADH(2-) + CO(2) + 2-oxobutanoate ⇌ D-erythro-3-methylmalate(2-) + NAD(+)  (intracellular)
   Genes: PFLU4193

3. L-leucine:NAD+ oxidoreductase (deaminating) (MNXR5732_i), EC 1.4.1.9
   H(+) + NADH(2-) + NH4(+) + 4-methyl-2-oxopentanoate ⇌ L-leucine zwitterion + H2O + NAD(+)  (intracellular)
   Genes: PFLU1030 or PFLU3968 or MetaCyc_GBYM_965_MONOMER

4. L-Leucine:2-oxoglutarate aminotransferase (MNXR31792_i), EC 2.6.1.42, 2.6.1.6, 2.6.1.67
   4-methyl-2-oxopentanoate + L-glutamate ⇌ L-leucine zwitterion + 2-oxoglutarate  (intracellular)
   Genes: PFLU3968 or PFLU1030 or MetaCyc_GBYM_3561_MONOMER

5. L-Valine:2-oxoglutarate aminotransferase (MNXR32586_i), EC 2.6.1.42, 2.6.1.6
   3-methyl-2-oxobutanoate + L-glutamate ⇌ L-valine zwitterion + 2-oxoglutarate  (intracellular)
   Genes: PFLU3968 or PFLU1030 or PFLU1731 or MetaCyc_GBYM_3561_MONOMER

6. L-Isoleucine:2-oxoglutarate aminotransferase (MNXR31743_i), EC 2.6.1.42, 2.6.1.67
   2-oxoglutarate + L-isoleucine zwitterion ⇌ (S)-3-methyl-2-oxovalerate + L-glutamate  (intracellular)
   Genes: PFLU3968 or PFLU1030 or MetaCyc_GBYM_3561_MONOMER

7. (R)-2,3-Dihydroxy-3-methylpentanoate hydro-lyase (MNXR1536_i), EC 4.2.1.9
   H2O + (S)-3-methyl-2-oxovalerate ⇌ (2R,3R)-2,3-dihydroxy-3-methylpentanoate  (intracellular)
   Genes: PFLU2367 or PFLU5797 or MetaCyc_GBYM_2015_MONOMER or MetaCyc_GBYM_5760_MONOMER

8. (R)-2,3-Dihydroxy-3-methylpentanoate:NADP+ oxidoreductase (isomerizing) (MNXR15892_i), EC 1.1.1.86
   H(+) + (R)-3-hydroxy-3-methyl-2-oxopentanoate + NADPH ⇌ (2R,3R)-2,3-dihydroxy-3-methylpentanoate + NADP(+)  (intracellular)
   Genes: PFLU5218

9. (R)-2,3-Dihydroxy-3-methylbutanoate:NADP+ oxidoreductase (isomerizing) (MNXR15675_i), EC 1.1.1.86
   H(+) + 3-hydroxy-3-methyl-2-oxobutanoate + NADPH ⇌ NADP(+) + 2,3-dihydroxy-3-methylbutanoate  (intracellular)
   Genes: PFLU5218

10. 2,3-Dihydroxy-3-methylbutanoate hydro-lyase (MNXR1535_i), EC 4.2.1.9
   2,3-dihydroxy-3-methylbutanoate ⇌ H2O + 3-methyl-2-oxobutanoate  (intracellular)
   Genes: PFLU2367 or PFLU5797 or MetaCyc_GBYM_2015_MONOMER or MetaCyc_GBYM_5760_MONOMER

11. acetyl-CoA:3-methyl-2-oxobutanoate C-acetyltransferase (thioester-hydrolysing, carboxymethyl-forming) (MNXR3135_i), EC 2.3.3.13, 4.1.3.12
   H2O + acetyl-CoA(4-) + 3-methyl-2-oxobutanoate ⇌ H(+) + CoA + (2S)-2-isopropylmalate(2-)  (intracellular)
   Genes: PFLU5050 or MetaCyc_GBYM_4598_MONOMER

12. 2-Isopropylmalate hydro-lyase (MNXR3134_i), EC 4.2.1.33
   (2S)-2-isopropylmalate(2-) ⇌ 2-isopropylmaleate(2-) + H2O  (intracellular)
   Genes: PFLU2049 or PFLU2050 or PFLU4195 or PFLU4196 or MetaCyc_GBYM_3788_MONOMER or MetaCyc_GBYM_3789_MONOMER or MetaCyc_GBYM_5785_MONOMER or MetaCyc_GBYM_5786_MONOMER

13. 3-Isopropylmalate hydro-lyase (MNXR3133_i), EC 4.2.1.33
   (2R,3S)-3-isopropylmalate(2-) ⇌ 2-isopropylmaleate(2-) + H2O  (intracellular)
   Genes: PFLU2049 or PFLU2050 or PFLU4195 or PFLU4196 or MetaCyc_GBYM_3788_MONOMER or MetaCyc_GBYM_3789_MONOMER or MetaCyc_GBYM_5785_MONOMER or MetaCyc_GBYM_5786_MONOMER

14. L-Valine:pyruvate aminotransferase (MNXR5342_i), EC 2.6.1.66
   3-methyl-2-oxobutanoate + L-alanine zwitterion ⇌ L-valine zwitterion + pyruvate  (intracellular)
   Genes: PFLU1731 or PFLU1030 or PFLU3968

15. pyruvate:2-oxobutanoate acetaldehydetransferase (decarboxylating) (MNXR385_i), EC 2.2.1.6, 4.1.3.18
   H(+) + 2-oxobutanoate + pyruvate ⇌ (S)-2-hydroxy-2-ethyl-3-oxobutanoate + CO(2)  (intracellular)
   Genes: PFLU1503 or PFLU3087 or PFLU5219 or PFLU5220 or MetaCyc_GBYM_4767_MONOMER or MetaCyc_GBYM_4768_MONOMER

16. (S)-2-Aceto-2-hydroxybutanoate:NADP+ oxidoreductase (isomerizing) (MNXR15893_i), EC 1.1.1.86, 5.4.99.3
   (S)-2-hydroxy-2-ethyl-3-oxobutanoate ⇌ (R)-3-hydroxy-3-methyl-2-oxopentanoate  (intracellular)
   Genes: PFLU5218

17. pyruvate:pyruvate acetaldehydetransferase (decarboxylating) (MNXR392_i), EC 2.2.1.6, 4.1.3.18
   H(+) + 2 pyruvate ⇌ CO(2) + 2-acetyllactate  (intracellular)
   Genes: PFLU1503 or PFLU3087 or PFLU5219 or PFLU5220 or MetaCyc_GBYM_4767_MONOMER or MetaCyc_GBYM_4768_MONOMER

18. 2-Acetolactate methylmutase (MNXR6714_i), EC 1.1.1.86, 5.4.99.3
   3-hydroxy-3-methyl-2-oxobutanoate ⇌ 2-acetyllactate  (intracellular)
   Genes: PFLU5218

19. R01652 (MNXR3962_i), EC 1.1.1.85
   H(+) + (2S)-2-isopropyl-3-oxosuccinate(2-) ⇌ CO(2) + 4-methyl-2-oxopentanoate  (intracellular)
   Genes: PFLU4193

20. L-Valine:NAD+ oxidoreductase(deaminating) (MNXR14818_i), EC 1.4.1.23, 1.4.1.9
   H(+) + NADH(2-) + NH4(+) + 3-methyl-2-oxobutanoate ⇌ L-valine zwitterion + H2O + NAD(+)  (intracellular)
   Genes: PFLU1030 or PFLU1731 or PFLU3968

21. 3-Isopropylmalate:NAD+ oxidoreductase (MNXR3132_i), EC 1.1.1.85
   H(+) + NADH(2-) + (2S)-2-isopropyl-3-oxosuccinate(2-) ⇌ NAD(+) + (2R,3S)-3-isopropylmalate(2-)  (intracellular)
   Genes: PFLU4193 or MetaCyc_GBYM_3786_MONOMER

22. L-Isoleucine:NAD+ oxidoreductase(deaminating) (MNXR14982_i), EC 1.4.1.9
   H2O + L-isoleucine zwitterion + NAD(+) ⇌ H(+) + NADH(2-) + NH4(+) + (S)-3-methyl-2-oxovalerate  (intracellular)
   Genes: PFLU1030 or PFLU3968

23. L-threonine ammonia-lyase (2-oxobutanoate-forming) (MNXR5058_i), EC 4.3.1.19
   NH4(+) + 2-oxobutanoate ⇌ L-threonine zwitterion  (intracellular)
   Genes: PFLU2786 or PFLU5823 or MetaCyc_GBYM_4452_MONOMER or MetaCyc_GBYM_6152_MONOMER or MetaCyc_GBYM_6153_MONOMER or MetaCyc_GBYM_5759_MONOMER

24. (R)-2-Methylmalate hydro-lyase (MNXR7636_i), EC 4.2.1.35
   H2O + citraconate(2-) ⇌ D-citramalate(2-)  (intracellular)
   Genes: PFLU2049 or PFLU2050 or PFLU4195 or PFLU4196

Genes: PFLU2786, PFLU5823, MetaCyc_GBYM_4452_MONOMER, MetaCyc_GBYM_6152_MONOMER, MetaCyc_GBYM_6153_MONOMER, MetaCyc_GBYM_5759_MONOMER, PFLU1030, PFLU3968, MetaCyc_GBYM_965_MONOMER, PFLU1731, MetaCyc_GBYM_3561_MONOMER, PFLU2049, PFLU2050, PFLU4195, PFLU4196, PFLU4193, PFLU5218, MetaCyc_GBYM_3788_MONOMER, MetaCyc_GBYM_3789_MONOMER, MetaCyc_GBYM_5785_MONOMER, MetaCyc_GBYM_5786_MONOMER, MetaCyc_GBYM_3786_MONOMER, PFLU5050, MetaCyc_GBYM_4598_MONOMER, PFLU2367, PFLU5797, MetaCyc_GBYM_2015_MONOMER, MetaCyc_GBYM_5760_MONOMER, PFLU1503, PFLU3087, PFLU5219, PFLU5220, MetaCyc_GBYM_4767_MONOMER, MetaCyc_GBYM_4768_MONOMER